Pathway: Nucleotide excision repair - Gardnerella vaginalis ATCC 14019
KEGG pathway gvg03420
Organism: Gardnerella vaginalis ATCC 14019 (Prokaryotes > Bacteria > Actinomycetota > Gardnerella)
The steps and any description are KEGG's general ones. This genome's genes are matched to them by orthology.
Class: Genetic Information Processing > Replication and repair

[Genes]
* mfd (HMPREF0421_20714): transcription-repair coupling factor [K03723; EC 5.6.2.4]
* uvrA (HMPREF0421_20801): excinuclease ABC, A subunit [K03701]
* uvrB (HMPREF0421_20977): excinuclease ABC, B subunit [K03702]
* uvrC (HMPREF0421_20802): excinuclease ABC, C subunit [K03703]
* HMPREF0421_20495: UvrD/REP helicase [K03657; EC 5.6.2.4]
* HMPREF0421_21103: putative ATP-dependent DNA helicase PcrA [K03657; EC 5.6.2.4]
* HMPREF0421_21199: UvrD/REP helicase [K03657; EC 5.6.2.4]
* ligA (HMPREF0421_20836): DNA ligase (NAD+) [K01972; EC 6.5.1.2]
